One subsystem of 126 (SBRG/bigg_models), a genome-scale metabolic model of an organism or community that the file does not name: 10 reactions and 9 genes.

1. Phosphoribosylpyrophosphate synthetase, EC 2.7.6.1
   ATP + alpha-D-Ribose 5-phosphate <=> AMP + H+ + 5-Phospho-alpha-D-ribose 1-diphosphate  (cytosol)
   Genes: ECBD_2414

2. ATP phosphoribosyltransferase, EC 2.4.2.17
   ATP + 5-Phospho-alpha-D-ribose 1-diphosphate => Diphosphate + 1-(5-Phosphoribosyl)-ATP  (cytosol)
   Genes: ECBD_1640

3. Phosphoribosyl-ATP pyrophosphatase, EC 3.6.1.31
   1-(5-Phosphoribosyl)-ATP + H2O => 1-(5-Phosphoribosyl)-AMP + H+ + Diphosphate  (cytosol)
   Genes: ECBD_1633

4. Phosphoribosyl-AMP cyclohydrolase, EC 3.5.4.19
   1-(5-Phosphoribosyl)-AMP + H2O => 1-(5-Phosphoribosyl)-5-[(5-phosphoribosylamino)methylideneamino]imidazole-4-carboxamide  (cytosol)
   Genes: ECBD_1633

5. 1-(5-phosphoribosyl)-5-[(5-phosphoribosylamino)methylideneamino)imidazole-4-carboxamide isomerase, EC 5.3.1.16
   1-(5-Phosphoribosyl)-5-[(5-phosphoribosylamino)methylideneamino]imidazole-4-carboxamide <=> 5-[(5-phospho-1-deoxyribulos-1-ylamino)methylideneamino]-1-(5-phosphoribosyl)imidazole-4-carboxamide  (cytosol)
   Genes: ECBD_1635

6. Imidazole-glycerol-3-phosphate synthase, EC 2.4.2.-, 4.1.3.-, 4.3.2.
   L-Glutamine + 5-[(5-phospho-1-deoxyribulos-1-ylamino)methylideneamino]-1-(5-phosphoribosyl)imidazole-4-carboxamide => 5-Amino-1-(5-Phospho-D-ribosyl)imidazole-4-carboxamide + L-Glutamate + D-erythro-1-(Imidazol-4-yl)glycerol 3-phosphate + H+  (cytosol)
   Genes: ECBD_1636 and ECBD_1634

7. Imidazoleglycerol-phosphate dehydratase, EC 4.2.1.19
   D-erythro-1-(Imidazol-4-yl)glycerol 3-phosphate => H2O + 3-(Imidazol-4-yl)-2-oxopropyl phosphate  (cytosol)
   Genes: ECBD_1637

8. Histidinol-phosphate transaminase, EC 2.6.1.9
   L-Glutamate + 3-(Imidazol-4-yl)-2-oxopropyl phosphate => 2-Oxoglutarate + L-Histidinol phosphate  (cytosol)
   Genes: ECBD_1638

9. Histidinol-phosphatase, EC 3.1.3.15
   H2O + L-Histidinol phosphate => L-Histidinol + Phosphate  (cytosol)
   Genes: ECBD_1637

10. Histidinol dehydrogenase, EC 1.1.1.23
   L-Histidinol + 2 NAD+ + H2O => L-Histidine + 2 NADH + 3 H+  (cytosol)
   Genes: ECBD_1639

Subsystem: Histidine Metabolism